One subsystem of Path2Models BMID000000140480, a genome-scale metabolic model of Streptococcus suis ST3: 5 reactions and 6 genes.
The model assigns no subsystems; reactions are grouped by the KEGG pathway of their KEGG reaction, so a group may be only a fragment of its pathway. Arrows are two-way because the pipeline did not curate directions.

1. butanoyl-CoA:acetyl-CoA C-butanoyltransferase, EC 2.3.1.155, 2.3.1.16, 2.3.1.9
   CoA + 3-oxohexanoyl-CoA ⇌ acetyl-CoA(4-) + butanoyl-CoA  (intracellular)
   Genes: SSUST3_1486

2. Acetyl-CoA:acetyl-CoA C-acetyltransferase, EC 2.3.1.16, 2.3.1.9
   CoA + acetoacetyl-CoA(4-) ⇌ 2 acetyl-CoA(4-)  (intracellular)
   Genes: SSUST3_1486

3. primary_alcohol:NAD+ oxidoreductase, EC 1.1.1.1, 1.1.1.71
   H(+) + NADH(2-) + aldehyde ⇌ NAD(+) + a primary alcohol  (intracellular)
   Genes: SSUST3_0283 or SSUST3_0284 or MetaCyc_GHXD_307_MONOMER or MetaCyc_GHXD_308_MONOMER

4. (S)-Hydroxydecanoyl-CoA hydro-lyase, EC 4.2.1.17, 4.2.1.74
   H2O + trans-dec-2-enoyl-CoA ⇌ (S)-3-hydroxydecanoyl-CoA  (intracellular)
   Genes: MetaCyc_GHXD_1663_MONOMER

5. (S)-3-Hydroxybutanoyl-CoA hydro-lyase, EC 4.2.1.-, 4.2.1.116, 4.2.1.17, 4.2.1.55
   H2O + crotonoyl-CoA(4-) ⇌ (S)-3-hydroxybutanoyl-CoA(4-)  (intracellular)
   Genes: MetaCyc_GHXD_1663_MONOMER

Subsystem: Fatty acid degradation